AUG15_reduced_model_CF_WT_P4_Bio143 (LewisLabUCSD/iCHO3K): EXTRACELLULAR EXCHANGE
Organism: an organism or community that the file does not name
106 reactions.

Boundary reactions, extracellular space, leaves the system: 11-Dehydro-thromboxane B2; 7,8-dihydrobiopterin; dopamine-3-o-glucuronide; dopamine-4-o-glucuronide; 5-s-cysteinylglycine dopa; n-acetylneuraminate; keto-phenylpyruvate; 5beta-cholestane-3alpha,7alpha,26-triol; 2 hydroxybutyrate c4h7o3; 2-hydroxyphenylacetate; 3,4-dihydroxyphenylethyleneglycol; 3',5'-cyclic gmp; 4-aminobutanoate; 4-aminobutanal; 5-oxoproline; acetate; Acetone; n-acetyl-d-glucosamine; 1-alkyl 2-lysoglycerol 3-phosphocholine; l-alanine; l-aspartate(1-); (r)-3-hydroxybutanoate; bilirubin beta-diglucuronide; (5z,9e,14z)-(8xi,11r,12s)-11,12-epoxy-8-hydroxyicosa-5,9,14-trienoate; camp c10h11n5o6p; spermine dialdehyde; spermidine dialdehyde; citrate; carbon monoxide; creatine cytosol; cervonic acid, c22:6 n-3; chondroitin sulfate e (galnac4,6dis-glca) proteoglycan; formate; (gal)4 (glc)1 (glcnac)2 (lfuc)1 (cer)1 (14); galactitol; d-glucuronate; l-glutamate(1-); glycine; (s)-glycerate; oxidized glutathione; guanine; apoa1; lactose-6p; galactosylglycerol; prostaglandin a2; prostaglandin e3; hypoxanthine; l-iduronate; indole 3 acetate c10h8no2; (r)-lactate; (s)-lactate; l-cystine; ammonium; 9-o-acetylated gd3; oxalate; 1-alkyl 2-acteylglycerol 3-phosphocholine; prostaglandin-b2; prostaglandin e1; 5-phospho-alpha-d-ribose 1-diphosphate; pyruvate; ubiquinone-10; (s)-3-sulfonatolactate(2-); thymine c5h6n2o2; thiosulfate; ump c9h11n2o9p; uracil; urate c5h4n4o3; choline c5h14no; cholate c; n(1)-acetylspermidine; 11-cis-eicosenoate; 5-s-glutathionyl-dopamine; 18r-hydroxy-5z,8z,11z,14z,16e-eicosapentaenoic acid; 3-hydroxy butyryl carnitine; 3-hydroxydodecanoylcarnitine; 3-hydroxydecanoylcarnitine; 3-hydroxyhexadecanoylcarnitine; 3-hydroxy-tetradecanoyl carnitine; tiglyl carnitine; (e)-2-methylbut-2-enoyl carnitin; isovaleryl carnitine; trans-delta-2-heptadecanoic acid.
Boundary reactions, extracellular space, enters the system: trans 4 hydroxy l proline c5h9no3; l-argininium(1+); l-asparagine; l-cysteine; d-glucose; l-glutamine; l-histidine; l-isoleucine; l-leucine; l-lysinium(1+); l-methionine; l-phenylalanine; l-proline; l-serine; l-threonine; l-tryptophan; l-tyrosine; l-valine.
Boundary reactions, extracellular space, both ways: ethanol; proton; h2o; bicarbonate; o2; phosphate; sulfate.